FNEB7-bin-1 (celawson87/reverseEcology): Inositol phosphate metabolism
Organism: an organism or community that the file does not name
4 reactions and 4 genes.
The model file names no subsystems; reactions are grouped by the subsystem or pathway that their identifiers have in BiGG, VMH, KEGG or MetaCyc, so a group may be only a fragment of its pathway.

1. 1D myo Inositol 1 phosphate phosphohydrolase, EC 3.1.3.25
   H2O + Inositol 1-phosphate → Phosphate + L-Inositol  (cytosol)
   Genes: FNEB7-bin-1_CDS_2868

2. myo inositol hexakisphosphate 4 phosphohydrolase, EC 3.1.3.26, 3.1.3.62
   H2O + Phytate ⇌ Phosphate + H+ + Inositol 1,2,3,5,6-pentakisphosphate  (cytosol)
   Genes: FNEB7-bin-1_CDS_2058 or FNEB7-bin-1_CDS_1932

3. 1D myo Inositol 4 phosphate phosphohydrolase, EC 3.1.3.25
   H2O + Inositol 4-phosphate → Phosphate + L-Inositol  (cytosol)
   Genes: FNEB7-bin-1_CDS_2868

4. 2,4,6/3,5-Pentahydroxycyclohexanone hydro-lyase, EC 4.2.1.44
   2-Inosose → H2O + DKDI  (cytosol)
   Genes: FNEB7-bin-1_CDS_2525

Genes: FNEB7-bin-1_CDS_2868, FNEB7-bin-1_CDS_2058, FNEB7-bin-1_CDS_1932, FNEB7-bin-1_CDS_2525